Nucleotide interconversion in Salmonella enterica subsp enterica serovar Heidelberg str 41565
Subsystem of AGORA2 Salmonella enterica subsp enterica serovar Heidelberg str 41565, a genome-scale metabolic model of Salmonella enterica subsp enterica serovar Heidelberg str 41565, version 2.01. It holds 84 reactions and 68 genes.

1. 2,3-Cyclic UMP 3-nucleotidohydrolase (23PDE2), EC 3.1.4.16
   2,3-cyclic UMP(1-) + H2O → 3-UMP(2-) + H+  (cytosol)
   Genes: WP_000589397.1 or SEEH1565_RS43845

2. 2,3-Cyclic CMP 3-nucleotidohydrolase (23PDE4), EC 3.1.4.16
   2,3-Cyclic CMP + H2O → 3-cmp + H+  (cytosol)
   Genes: SEEH1565_RS43845 or WP_000589397.1

3. 2,3-Cyclic AMP 3-nucleotidohydrolase (23PDE7), EC 3.1.4.16
   2,3-Cyclic AMP + H2O → 3-AMP(2-) + H+  (cytosol)
   Genes: SEEH1565_RS43845 or WP_000589397.1

4. 2,3-Cyclic GMP 3-nucleotidohydrolase (23PDE9), EC 3.1.4.16
   2,3-Cyclic GMP + H2O → 3-GMP + H+  (cytosol)
   Genes: SEEH1565_RS43845 or WP_000589397.1

5. Adenylate Kinase (ADK1), EC 2.7.4.3
   AMP + ATP ⇌ 2 ADP  (cytosol)
   Genes: 1128963.3.3248_17.peg

6. Adentylate Kinase (GTP) (ADK3), EC 2.7.4.10, 2.7.4.4
   AMP + GTP ⇌ ADP + GDP  (cytosol)
   Genes: 1128963.3.3248_17.peg

7. Adenylate Cyclase (ADNCYC), EC 4.6.1.1
   ATP → 3,5-cyclic AMP(1-) + Diphosphate  (cytosol)
   Genes: (SEEH1565_RS38010 or WP_000281718.1 or SEEH1565_RS31495) or (SEEH1565_RS31495 or WP_000281718.1 or SEEH1565_RS38010)

8. 3, 5-Cyclic-Nucleotide Phosphodiesterase (PDE1), EC 3.1.4.17, 3.1.4.53
   3,5-cyclic AMP(1-) + H2O → AMP + H+  (cytosol)
   Genes: SEEH1565_RS37915

9. ADPribose Diphosphatase (ADPRDP), EC 3.6.1.13
   ADPribose + H2O → AMP + 2 H+ + alpha-D-Ribose 5-phosphate  (cytosol)
   Genes: SEEH1565_RS37925

10. AMP nucleosidase (AMPN), EC 3.2.2.4
   AMP + H2O → Adenine + alpha-D-Ribose 5-phosphate  (cytosol)
   Genes: WP_000428191.1 or SEEH1565_RS30450

11. Purine-Nucleoside Phosphorylase (Adenosine) (PUNP1), EC 2.4.2.1
   Adenosine + phosphate ⇌ Adenine + alpha-D-Ribose 1-phosphate  (cytosol)
   Genes: SEEH1565_RS29930 or SEEH1565_RS32670 or (WP_001119748.1 or WP_000224870.1)

12. Purine-Nucleoside Phosphorylase (Xanthosine) (PUNP7), EC 2.4.2.-, 2.4.2.1
   phosphate + xanthosine ⇌ alpha-D-Ribose 1-phosphate + Xanthine  (cytosol)
   Genes: SEEH1565_RS29930 or SEEH1565_RS32670 or (WP_000224870.1 or WP_001119748.1)

13. Ap4A hydrolase (AP4AH), EC 3.6.1.41
   P(1),P(4)-bis(5-adenosyl) tetraphosphate(4-) + H2O → 2 ADP + 2 H+  (cytosol)
   Genes: SEEH1565_RS37265

14. 3, 5-Bisphosphate Nucleotidase (BPNT), EC 3.1.3.7, 3.1.3.97
   H2O + adenosine 3,5-bismonophosphate(4-) → AMP + phosphate  (cytosol)
   Genes: SEEH1565_RS43850

15. 3,5-Cyclic-nucleotide 5-nucleotidohydrolase (CNNH)
   3,5-Cyclic nucleotide + H2O ⇌ Nucleoside 5-phosphate  (cytosol)
   Genes: SEEH1565_RS37915

16. ATPcytidine 5-Phosphotransferase (CYTDK1), EC 2.7.1.213, 2.7.1.48
   ATP + Cytidine → ADP + CMP + H+  (cytosol)
   Genes: SEEH1565_RS27955 or WP_000132082.1 or (WP_000806780.1 or SEEH1565_RS45700)

17. cytidine kinase (GTP) (CYTDK2), EC 2.7.1.213, 2.7.1.48
   Cytidine + GTP → CMP + GDP + H+  (cytosol)
   Genes: SEEH1565_RS27955 or WP_000132082.1 or (WP_000806780.1 or SEEH1565_RS45700)

18. Cytidylate Kinase (CMP) (CYTK1), EC 2.7.4.14, 2.7.4.25
   ATP + CMP ⇌ ADP + CDP  (cytosol)
   Genes: SEEH1565_RS34195 or WP_000125007.1

19. adenylate kinase (CTP) (ADK5)
   AMP + CTP ⇌ ADP + CDP  (cytosol)
   Genes: 1128963.3.3248_17.peg

20. Nucleoside-Diphosphate Kinase (ATP:CDP) (NDPK3), EC 2.7.4.6
   ATP + CDP ⇌ ADP + CTP  (cytosol)
   Genes: SEEH1565_RS48990 or WP_000963846.1

21. dCTP deaminase (DCTPD2), EC 3.5.4.13
   CTP + H2O + H+ → Ammonium + UTP  (cytosol)
   Genes: SEEH1565_RS27950 or WP_001234783.1

22. CTP Synthase (NH3) (CTPS1), EC 6.3.4.2
   ATP + Ammonium + UTP → ADP + CTP + 2 H+ + phosphate  (cytosol)
   Genes: SEEH1565_RS45540 or (WP_000207660.1 or SEEH1565_RS38410)

23. ribonucleoside-triphosphate reductase (CTP) (RNTR3), EC 1.17.4.2
   CTP + Reduced thioredoxin → dCTP + H2O + Oxidized thioredoxin  (cytosol)
   Genes: SEEH1565_RS43980

24. adenylate kinase (dCTP) (ADK8)
   AMP + dCTP ⇌ ADP + dCDP  (cytosol)
   Genes: 1128963.3.3248_17.peg

25. Cytidylate Kinase (dCMP) (CYTK2), EC 2.7.4.13, 2.7.4.14, 2.7.4.25
   ATP + dCMP ⇌ ADP + dCDP  (cytosol)
   Genes: WP_000125007.1 or SEEH1565_RS34195

26. Nucleoside-Diphosphate Kinase (ATP:dCDP) (NDPK7), EC 2.7.4.6
   ATP + dCDP ⇌ ADP + dCTP  (cytosol)
   Genes: SEEH1565_RS48990 or WP_000963846.1

27. dCTP deaminase (DCTPD), EC 3.5.4.13
   dCTP + H2O + H+ → dUTP + Ammonium  (cytosol)
   Genes: WP_001234783.1 or SEEH1565_RS27950

28. adenylate kinase (dUTP) (ADK11)
   AMP + dUTP ⇌ ADP + dUDP  (cytosol)
   Genes: 1128963.3.3248_17.peg

29. Nucleoside-Diphosphate Kinase (ATP:dUDP) (NDPK6), EC 2.7.4.6
   ATP + dUDP ⇌ ADP + dUTP  (cytosol)
   Genes: SEEH1565_RS48990 or WP_000963846.1

30. ATP:dUMP Phosphotransferase (URIDK3), EC 3.2.1.18
   ATP + dUMP ⇌ ADP + dUDP  (cytosol)
   Genes: WP_000046966.1 or SEEH1565_RS27840

31. UTPcytidine 5-phosphotransferase (CYTDK4), EC 2.7.1.48
   Cytidine + UTP → CMP + H+ + UDP  (cytosol)
   Genes: SEEH1565_RS27955 or WP_000132082.1 or (WP_000806780.1 or SEEH1565_RS45700)

32. Nucleoside-Diphosphate Kinase (ATP:UDP) (NDPK2), EC 2.7.4.6
   ATP + UDP ⇌ ADP + UTP  (cytosol)
   Genes: 1128963.3.4899_16.peg

33. ribonucleoside-triphosphate reductase (UTP) (RNTR4), EC 1.17.4.2
   Reduced thioredoxin + UTP → dUTP + H2O + Oxidized thioredoxin  (cytosol)
   Genes: SEEH1565_RS43980

34. Uridine triphosphate:AMP phosphotransferase (UTPATPT), EC 2.7.4.10
   AMP + UTP ⇌ ADP + UDP  (cytosol)
   Genes: 1128963.3.3248_17.peg

35. Ribonucleoside-Diphosphate Reductase (CDP) (RNDR3), EC 1.17.4.1
   CDP + Reduced thioredoxin → dCDP + H2O + Oxidized thioredoxin  (cytosol)
   Genes: SEEH1565_RS47985 or (SEEH1565_RS38965 and SEEH1565_RS38955 and SEEH1565_RS38960) or SEEH1565_RS47980

36. Deoxyguanylate Kinase (dGMP:ATP) (DGK1), EC 2.7.4.12, 2.7.4.13, 2.7.4.8
   ATP + dGMP ⇌ ADP + dGDP  (cytosol)
   Genes: (WP_000046966.1 or SEEH1565_RS27840) or (SEEH1565_RS27840 or WP_000046966.1)

37. adenylate kinase (dGTP) (ADK9)
   AMP + dGTP ⇌ ADP + dGDP  (cytosol)
   Genes: 1128963.3.3248_17.peg

38. Nucleoside-Diphosphate Kinase (ATP:dGDP) (NDPK5), EC 2.7.4.6
   ATP + dGDP ⇌ ADP + dGTP  (cytosol)
   Genes: SEEH1565_RS48990 or WP_000963846.1

39. Nucleoside triphosphate tripolyhydrolase (NTPTP1), EC 3.1.5.1
   dGTP + H2O → Deoxyguanosine + triphosphate(5-)  (cytosol)
   Genes: WP_000146450.1

40. adenylate kinase (Inorganic triphosphate) (ADK2), EC 2.7.4.3
   AMP + triphosphate(5-) ⇌ ADP + Diphosphate  (cytosol)
   Genes: SEEH1565_RS50650 or WP_001220237.1 or SEEH1565_RS41395

41. Deoxyuridine Kinase (ATP:Deoxyuridine) (DURIK1), EC 2.7.1.145, 2.7.1.21
   ATP + Deoxyuridine → ADP + dUMP + H+  (cytosol)
   Genes: (SEEH1565_RS37145 or WP_000068097.1) or WP_001173663.1

42. Thymidylate Synthase (TMDS), EC 2.1.1.45
   dUMP + 5,10-Methylenetetrahydrofolate → 7,8-Dihydrofolate + dTMP  (cytosol)
   Genes: 1128963.3.4229_20.peg

43. DTMP Kinase (DTMPK), EC 2.7.4.12, 2.7.4.13, 2.7.4.9
   ATP + dTMP → ADP + dTDP  (cytosol)
   Genes: WP_000535396.1 or SEEH1565_RS39310

44. adenylate kinase (dTTP) (ADK10)
   AMP + dTTP ⇌ ADP + dTDP  (cytosol)
   Genes: 1128963.3.3248_17.peg

45. Nucleoside-Diphosphate Kinase (ATP:dTDP) (NDPK4), EC 2.7.4.6
   ATP + dTDP ⇌ ADP + dTTP  (cytosol)
   Genes: SEEH1565_RS48990 or WP_000963846.1

46. Deoxyuridine Phosphorylase (DURIPP), EC 2.4.2.1, 2.4.2.2, 2.4.2.3, 2.4.2.4
   Deoxyuridine + phosphate ⇌ 2-Deoxy-D-ribose 1-phosphate + uracil  (cytosol)
   Genes: SEEH1565_RS29930 or (WP_000224870.1 or WP_001119748.1)

47. guanosine-5-triphosphate,3-diphosphate diphosphatase (GTPDPDP), EC 3.6.1.40
   Guanosine 3-diphosphate 5-triphosphate + H2O → H+ + phosphate + Guanosine 3,5-bis(diphosphate)  (cytosol)
   Genes: SEEH1565_RS31620 or WP_001089451.1

48. guanosine-3,5-bis(diphosphate) 3-diphosphatase (PPGPPDP), EC 3.1.7.2
   H2O + Guanosine 3,5-bis(diphosphate) → GDP + Diphosphate  (cytosol)
   Genes: SEEH1565_RS27850 or SEEH1565_RS45600

49. Inosine hydrolase (INSH), EC 3.2.2.8
   H2O + Inosine → Hypoxanthine + D-ribose  (cytosol)
   Genes: SEEH1565_RS44740

50. Nucleoside-Diphosphate Kinase (ATP:GDP) (NDPK1), EC 2.7.4.6
   ATP + GDP ⇌ ADP + GTP  (cytosol)
   Genes: SEEH1565_RS48990 or WP_000963846.1

51. Nucleoside-Diphosphate Kinase (ATP:DIDP) (NDPK10), EC 2.7.4.6
   ATP + dIDP ⇌ ADP + dITP(4-)  (cytosol)
   Genes: WP_000963846.1

52. ATP:nucleoside-phosphate phosphotransferase (NPPH)
   ATP + Nucleoside phosphate ⇌ ADP + Nucleoside diphosphate  (cytosol)
   Genes: SEEH1565_RS27840 or WP_000046966.1

53. 5-Nucleotidase (dAMP) (NTD6), EC 3.1.3.5, 3.1.3.89
   dAMP(2-) + H2O → 2-deoxyadenosine + phosphate  (cytosol)
   Genes: SEEH1565_RS42655 or SEEH1565_RS41430

54. Deoxyadenosine Deaminase (DADA), EC 3.5.4.4
   2-deoxyadenosine + H2O + H+ → Deoxyinosine + Ammonium  (cytosol)
   Genes: WP_000565565.1 or SEEH1565_RS34075

55. 5-Nucleotidase (AMP) (NTD7), EC 3.1.3.5
   AMP + H2O → Adenosine + phosphate  (cytosol)
   Genes: SEEH1565_RS42655 or SEEH1565_RS41430

56. Adenosine Kinase (ADNK1), EC 2.7.1.20, 2.7.1.74
   Adenosine + ATP → ADP + AMP + H+  (cytosol)
   Genes: WP_001270913.1 or SEEH1565_RS28715

57. 5-Nucleotidase (dGMP) (NTD8), EC 3.1.3.5, 3.1.3.89
   dGMP + H2O → Deoxyguanosine + phosphate  (cytosol)
   Genes: SEEH1565_RS41430 or SEEH1565_RS42655

58. 3, 5-Cyclic-Nucleotide Phosphodiesterase (PDE4), EC 3.1.4.17, 3.1.4.35
   3,5-cyclic GMP(1-) + H2O → GMP + H+  (cytosol)
   Genes: SEEH1565_RS37915

59. Guanylate Kinase (GMP:ATP) (GK1), EC 2.7.4.8
   ATP + GMP ⇌ ADP + GDP  (cytosol)
   Genes: (SEEH1565_RS27840 or WP_000046966.1) or (WP_000046966.1 or SEEH1565_RS27840)

60. guanylate kinase (GMPdATP) (GK2), EC 2.7.4.8
   dATP + GMP ⇌ dADP + GDP  (cytosol)
   Genes: SEEH1565_RS27840 or WP_000046966.1

61. adenylate kinase (dATP) (ADK7)
   AMP + dATP ⇌ ADP + dADP  (cytosol)
   Genes: 1128963.3.3248_17.peg

62. Nucleoside-Diphosphate Kinase (ATP:dADP) (NDPK8), EC 2.7.4.6
   ATP + dADP ⇌ ADP + dATP  (cytosol)
   Genes: SEEH1565_RS48990 or WP_000963846.1

63. ATP:AMP Phosphotransferase Ec:2.7.4.11 (r0345)
   ATP + dAMP(2-) ⇌ ADP + dADP  (cytosol)
   Genes: SEEH1565_RS50650 or WP_001220237.1 or SEEH1565_RS41395

64. GMP Reductase (GMPR), EC 1.7.1.7
   GMP + 2 H+ + NADPH → IMP + NADP+ + Ammonium  (cytosol)
   Genes: 1128963.3.506.peg

65. Adenylosuccinate Synthase (ADSS), EC 6.3.4.4
   L-aspartate + GTP + IMP → N6-(1,2-Dicarboxyethyl)-AMP + GDP + 2 H+ + phosphate  (cytosol)
   Genes: 1128963.3.3736.peg

66. IMP Dehydrogenase (IMPD), EC 1.1.1.205
   H2O + IMP + NAD+ → H+ + NADH + Xanthosine 5-phosphate  (cytosol)
   Genes: 1128963.3.3464_19.peg

67. GMP Synthase (GMPS2), EC 6.3.5.2
   ATP + L-glutamine + H2O + Xanthosine 5-phosphate → AMP + L-glutamate + GMP + 2 H+ + Diphosphate  (cytosol)
   Genes: 1128963.3.3465_17.peg

68. 5-Nucleotidase (GMP) (NTD9), EC 3.1.3.5
   GMP + H2O → Guanosine + phosphate  (cytosol)
   Genes: SEEH1565_RS42655 or SEEH1565_RS41430

69. Guanosine ribohydrolase (GNNUC), EC 3.2.2.1
   Guanosine + H2O → Guanine + D-ribose  (cytosol)
   Genes: SEEH1565_RS44740

70. guanosine kinase (GSNK), EC 2.7.1.73
   ATP + Guanosine → ADP + GMP + H+  (cytosol)
   Genes: SEEH1565_RS41415

71. Guanosine Aminohydrolase (r1384), EC 3.5.4.15
   Guanosine + H2O + H+ ⇌ Ammonium + xanthosine  (cytosol)
   Genes: SEEH1565_RS46230

72. Xanthosine hydrolase (XTSNH), EC 3.2.2.8
   H2O + xanthosine → D-ribose + Xanthine  (cytosol)
   Genes: SEEH1565_RS44740

73. 5-Nucleotidase (XMP) (NTD10), EC 3.1.3.5
   H2O + Xanthosine 5-phosphate → phosphate + xanthosine  (cytosol)
   Genes: SEEH1565_RS41430 or SEEH1565_RS42655

74. Ribonucleoside-Diphosphate Reductase (ADP) (RNDR1), EC 1.17.4.1
   ADP + Reduced thioredoxin → dADP + H2O + Oxidized thioredoxin  (cytosol)
   Genes: SEEH1565_RS47985 or (SEEH1565_RS38960 and SEEH1565_RS38965 and SEEH1565_RS38955) or SEEH1565_RS47980

75. Ribonucleoside-Diphosphate Reductase (GDP) (RNDR2), EC 1.17.4.1
   GDP + Reduced thioredoxin → dGDP + H2O + Oxidized thioredoxin  (cytosol)
   Genes: SEEH1565_RS47985 or (SEEH1565_RS38965 and SEEH1565_RS38955 and SEEH1565_RS38960) or SEEH1565_RS47980

76. Ribonucleoside-Diphosphate Reductase (UDP) (RNDR4), EC 1.17.4.1
   Reduced thioredoxin + UDP → dUDP + H2O + Oxidized thioredoxin  (cytosol)
   Genes: SEEH1565_RS47985 or (SEEH1565_RS38960 and SEEH1565_RS38965 and SEEH1565_RS38955) or SEEH1565_RS47980

77. ribonucleoside-triphosphate reductase (ATP) (RNTR1), EC 1.17.4.2
   ATP + Reduced thioredoxin → dATP + H2O + Oxidized thioredoxin  (cytosol)
   Genes: SEEH1565_RS43980

78. ribonucleoside-triphosphate reductase (GTP) (RNTR2), EC 1.17.4.2
   GTP + Reduced thioredoxin → dGTP + H2O + Oxidized thioredoxin  (cytosol)
   Genes: SEEH1565_RS43980

79. Sulfate Adenylyltransferase (SADT), EC 2.7.7.4
   ATP + H+ + sulfate → 5-adenylyl sulfate(2-) + Diphosphate  (cytosol)
   Genes: 1128963.3.4138_9.peg or 1128963.3.4139_10.peg

80. Adenylyl-Sulfate Kinase (ADSK), EC 2.7.1.25
   5-adenylyl sulfate(2-) + ATP → ADP + H+ + Phosphoadenosine phosphosulfate  (cytosol)
   Genes: 1128963.3.4137.peg

81. Thymidine Kinase (ATP:Thymidine) (TMDK1), EC 2.7.1.145, 2.7.1.21
   ATP + Thymidine → ADP + dTMP + H+  (cytosol)
   Genes: (SEEH1565_RS37145 or WP_000068097.1) or WP_001173663.1

82. UMP Kinase (UMPK), EC 2.7.4.14, 2.7.4.22, 2.7.4.4
   ATP + UMP ⇌ ADP + UDP  (cytosol)
   Genes: (SEEH1565_RS41395 or SEEH1565_RS50650 or WP_001220237.1) or (SEEH1565_RS27840 or WP_000046966.1)

83. ITPcytidine 5-phosphotransferase (CYTDK3), EC 2.7.4.14
   Cytidine + ITP(3-) → CMP + H+ + IDP(3-)  (cytosol)
   Genes: (SEEH1565_RS34195 or WP_000125007.1) or (SEEH1565_RS45700 or WP_000806780.1)

84. Nucleoside-Diphosphate Kinase (ATP:IDP) (NDPK9), EC 2.7.4.6
   ATP + IDP(3-) ⇌ ADP + ITP(3-)  (cytosol)
   Genes: SEEH1565_RS48990 or WP_000963846.1

Genes: WP_000589397.1, SEEH1565_RS43845, 1128963.3.3248_17.peg, SEEH1565_RS50650, WP_001220237.1, SEEH1565_RS41395, SEEH1565_RS38010, WP_000281718.1, SEEH1565_RS31495, WP_001270913.1, SEEH1565_RS28715, SEEH1565_RS37925, 1128963.3.4137.peg, 1128963.3.3736.peg, WP_000428191.1, SEEH1565_RS30450, SEEH1565_RS37265, SEEH1565_RS43850, SEEH1565_RS37915, SEEH1565_RS45540, WP_000207660.1, SEEH1565_RS38410, SEEH1565_RS27955, WP_000132082.1, WP_000806780.1, SEEH1565_RS45700, SEEH1565_RS34195, WP_000125007.1, WP_000565565.1, SEEH1565_RS34075, WP_001234783.1, SEEH1565_RS27950, WP_000046966.1, SEEH1565_RS27840, WP_000535396.1, SEEH1565_RS39310, SEEH1565_RS37145, WP_000068097.1, WP_001173663.1, SEEH1565_RS29930, WP_000224870.1, WP_001119748.1, 1128963.3.506.peg, 1128963.3.3465_17.peg, SEEH1565_RS44740, SEEH1565_RS41415, SEEH1565_RS31620, WP_001089451.1, 1128963.3.3464_19.peg, SEEH1565_RS48990, WP_000963846.1, 1128963.3.4899_16.peg, SEEH1565_RS41430, SEEH1565_RS42655, WP_000146450.1, SEEH1565_RS27850, SEEH1565_RS45600, SEEH1565_RS32670, SEEH1565_RS47985, SEEH1565_RS38960, SEEH1565_RS38965, SEEH1565_RS38955, SEEH1565_RS47980, SEEH1565_RS43980, 1128963.3.4138_9.peg, 1128963.3.4139_10.peg, 1128963.3.4229_20.peg, SEEH1565_RS46230